One subsystem of AGORA2 Vibrio parahaemolyticus AN 5034, a genome-scale metabolic model of Vibrio parahaemolyticus AN 5034, version 2.01: 14 reactions and 22 genes.

1. 4-amino-5-hydroxymethyl-2-methylpyrimidine synthetase
   5-amino-1-(5-phospho-D-ribosyl)imidazole + H2O -> 4-Amino-5-hydroxymethyl-2-methylpyrimidine + glycolaldehyde + 0.5 O2 + phosphate  (cytosol)
   Genes: VIPARAN5034_RS05105

2. hydroxymethylpyrimidine kinase (ATP), EC 2.7.1.49
   4-Amino-5-hydroxymethyl-2-methylpyrimidine + ATP -> 4-Amino-2-methyl-5-phosphomethylpyrimidine + ADP + H+  (cytosol)
   Genes: VIPARAN5034_RS22135

3. phosphomethylpyrimidine kinase, EC 2.7.4.7
   4-Amino-2-methyl-5-phosphomethylpyrimidine + ATP -> 2-Methyl-4-amino-5-hydroxymethylpyrimidine diphosphate + ADP  (cytosol)
   Genes: 563773.3.4409_18.peg

4. thiamine-phosphate diphosphorylase, EC 2.5.1.3
   2-Methyl-4-amino-5-hydroxymethylpyrimidine diphosphate + 4-Methyl-5-(2-phosphoethyl)-thiazole + H+ -> Diphosphate + Thiamin monophosphate  (cytosol)
   Genes: VIPARAN5034_RS22105 or VIPARAN5034_RS05100

5. thiamine-phosphate kinase, EC 2.7.4.16
   ATP + Thiamin monophosphate -> ADP + Thiamine diphosphate  (cytosol)
   Genes: VIPARAN5034_RS01095 or WP_005456036.1

6. Thiamine-phosphate diphosphorylase
   2-Methyl-4-amino-5-hydroxymethylpyrimidine diphosphate + 4-Methyl-5-[2-(phosphonooxy)ethyl]-1,3-thiazole-2-carboxylate + 2 H+ <-> CO2 + Diphosphate + Thiamin monophosphate  (cytosol)
   Genes: 563773.3.1016_5.peg or 563773.3.4403_5.peg

7. 4-amino-2-methyl-5-phosphomethylpyrimidine synthetase
   5-amino-1-(5-phospho-D-ribosyl)imidazole + H2O + NAD+ -> 4-Amino-2-methyl-5-phosphomethylpyrimidine + 2 Formate + 3 H+ + NADH  (cytosol)

8. 4-amino-2-methyl-5-phosphomethylpyrimidine synthetase
   5-amino-1-(5-phospho-D-ribosyl)imidazole + S-Adenosyl-L-methionine -> 4-Amino-2-methyl-5-phosphomethylpyrimidine + carbon monoxide + 5-Deoxyadenosine + Formate + 2 H+ + L-methionine  (cytosol)
   Genes: 563773.3.1017_16.peg

9. tRNA uracil 4-sulfurtransferase
   Adenylyl-[ThiS protein] + S-sulfanylcysteine-[IscS protein] + NADPH <-> AMP + HS-[IscS protein] + NADP+ + Thiocarboxy-[ThiS protein]  (cytosol)
   Genes: 563773.3.225_15.peg

10. Thiazole synthase
   1-deoxy-D-xylulose 5-phosphate + Iminoglycine + Thiocarboxy-[ThiS protein] <-> 2-[(2R,5Z)-2-Carboxy-4-methylthiazol-5(2H)-ylidene]ethyl phosphate + 2 H2O + H+ + [ThiS protein]  (cytosol)
   Genes: 563773.3.1013.peg

11. thiazole phosphate synthesis
   ATP + L-cysteine + 1-deoxy-D-xylulose 5-phosphate + L-tyrosine -> 4-Hydroxy-benzyl alcohol + 4-Methyl-5-(2-phosphoethyl)-thiazole + L-alanine + AMP + CO2 + H2O + H+ + Diphosphate  (cytosol)
   Genes: VIPARAN5034_RS05095 and VIPARAN5034_RS05085 and VIPARAN5034_RS05090 and unknown gene and VIPARAN5034_RS20355 and unknown gene

12. thiamine kinase, EC 2.7.1.89
   ATP + Thiamin -> ADP + H+ + Thiamin monophosphate  (cytosol)
   Genes: VIPARAN5034_RS03605 or WP_005481846.1

13. thiaminase, EC 3.5.99.2
   H2O + Thiamin -> 4-Amino-5-hydroxymethyl-2-methylpyrimidine + 4-Methyl-5-(2-hydroxyethyl)-thiazole + H+  (cytosol)
   Genes: WP_005464933.1 or VIPARAN5034_RS21655

14. hydroxyethylthiazole kinase, EC 2.7.1.50
   4-Methyl-5-(2-hydroxyethyl)-thiazole + ATP -> 4-Methyl-5-(2-phosphoethyl)-thiazole + ADP + H+  (cytosol)
   Genes: WP_005482855.1 or VIPARAN5034_RS22110

Genes: VIPARAN5034_RS05105, 563773.3.1017_16.peg, 563773.3.1013.peg, WP_005482855.1, VIPARAN5034_RS22110, VIPARAN5034_RS22135, 563773.3.4409_18.peg, 563773.3.225_15.peg, VIPARAN5034_RS05095, VIPARAN5034_RS05085, VIPARAN5034_RS05090, VIPARAN5034_RS20355, VIPARAN5034_RS03605, WP_005481846.1, WP_005464933.1, VIPARAN5034_RS21655, VIPARAN5034_RS01095, WP_005456036.1, VIPARAN5034_RS22105, VIPARAN5034_RS05100, 563773.3.1016_5.peg, 563773.3.4403_5.peg

Subsystem: Thiamine metabolism